Cysteine and methionine metabolism - Mycobacterium tuberculosis CTRI-2
KEGG pathway mto00270
Organism: Mycobacterium tuberculosis CTRI-2 (Prokaryotes > Bacteria > Actinomycetota > Mycobacterium)
Derived from the reference map by orthology, which does not show that the pathway is active here.
Class: Metabolism > Amino acid metabolism

## Methionine biosynthesis, aspartate => homoserine => methionine (module M00017, complete in this genome)
1) L-Aspartate => 4-Phospho-L-aspartate. ATP + L-Aspartate <=> ADP + 4-Phospho-L-aspartate (R00480, EC 2.7.2.4). Catalysed by aspartate kinase: ask (MTCTRI2_3780).
2) 4-Phospho-L-aspartate => L-Aspartate 4-semialdehyde. L-Aspartate 4-semialdehyde + Orthophosphate + NADP+ <=> 4-Phospho-L-aspartate + NADPH + H+ (R02291, EC 1.2.1.11). Catalysed by aspartate-semialdehyde dehydrogenase: asd (MTCTRI2_3779).
3) L-Aspartate 4-semialdehyde <=> L-Homoserine. L-Homoserine + NAD+ <=> L-Aspartate 4-semialdehyde + NADH + H+ (R01773, EC 1.1.1.3). Catalysed by homoserine dehydrogenase: thrA (MTCTRI2_1327). Alternatively: L-Homoserine + NADP+ <=> L-Aspartate 4-semialdehyde + NADPH + H+ (R01775, EC 1.1.1.3). Catalysed by homoserine dehydrogenase: thrA.
4) L-Homoserine <=> O-Succinyl-L-homoserine. Succinyl-CoA + L-Homoserine <=> CoA + O-Succinyl-L-homoserine (R01777, EC 2.3.1.46). Catalysed by homoserine O-acetyltransferase/O-succinyltransferase: metX (MTCTRI2_3414).
5) O-Succinyl-L-homoserine => L-Cystathionine. O-Succinyl-L-homoserine + L-Cysteine <=> L-Cystathionine + Succinate (R03260, EC 2.5.1.48). Catalysed by cystathionine gamma-synthase: metB (MTCTRI2_1107).
6) From the product of step 3: L-Homoserine => O-Phospho-L-homoserine. ATP + L-Homoserine <=> ADP + O-Phospho-L-homoserine (R01771, EC 2.7.1.39). Catalysed by homoserine kinase: thrB (MTCTRI2_1329).
7) O-Phospho-L-homoserine => L-Cystathionine. Reaction R13363. No gene is listed for this step.
8) L-Cystathionine => L-Homocysteine. L-Cystathionine + H2O <=> L-Homocysteine + Ammonia + Pyruvate (R01286, EC 4.4.1.13). Catalysed by cysteine-S-conjugate beta-lyase: MTCTRI2_0077, MTCTRI2_2329.
9) L-Homocysteine => L-Methionine. 5-Methyltetrahydrofolate + L-Homocysteine <=> Tetrahydrofolate + L-Methionine (R00946, EC 2.1.1.13). Catalysed by 5-methyltetrahydrofolate--homocysteine methyltransferase: metH (MTCTRI2_2159). Alternatively: 5-Methyltetrahydropteroyltri-L-glutamate + L-Homocysteine <=> Tetrahydropteroyltri-L-glutamate + L-Methionine (R04405, EC 2.1.1.14). Catalysed by 5-methyltetrahydropteroyltriglutamate--homocysteine methyltransferase: metE (MTCTRI2_1164).

## Cysteine biosynthesis, serine => cysteine (module M00021, complete in this genome)
1) L-Serine <=> O-Acetyl-L-serine. L-Serine + Acetyl-CoA <=> O-Acetyl-L-serine + CoA (R00586, EC 2.3.1.30). Catalysed by serine O-acetyltransferase: cysE (MTCTRI2_2377).
2) O-Acetyl-L-serine + Hydrogen sulfide => L-Cysteine. O-Acetyl-L-serine + Hydrogen sulfide <=> L-Cysteine + Acetate (R00897, EC 2.5.1.47). Catalysed by cysteine synthase: MTCTRI2_3753, cysK1 (MTCTRI2_2376).

## Methionine degradation (module M00035, partly present)
1) L-Methionine => S-Adenosyl-L-methionine. Orthophosphate + Diphosphate + S-Adenosyl-L-methionine <=> ATP + L-Methionine + H2O (R00177, EC 2.5.1.6). Catalysed by S-adenosylmethionine synthetase: metK (MTCTRI2_1429).
2) S-Adenosyl-L-methionine => S-Adenosyl-L-homocysteine. Reaction R04858. No gene is listed for this step.
3) S-Adenosyl-L-homocysteine => L-Homocysteine. S-Adenosyl-L-homocysteine + H2O <=> Adenosine + L-Homocysteine (R00192, EC 3.13.2.1). Catalysed by adenosylhomocysteinase: sahH (MTCTRI2_3315).
4) L-Serine + L-Homocysteine => L-Cystathionine. L-Serine + L-Homocysteine <=> L-Cystathionine + H2O (R01290, EC 4.2.1.22). Catalysed by cystathionine beta-synthase: cbs (MTCTRI2_1105).

## Further reactions
* S-Adenosylmethioninamine => 5'-Methylthioadenosine. S-Adenosylmethioninamine + Putrescine <=> 5'-Methylthioadenosine + Spermidine (R01920, EC 2.5.1.16). Catalysed by spermidine synthase: speE (MTCTRI2_2649).
* 5'-Methylthioadenosine => 5-Methylthio-D-ribose. 5'-Methylthioadenosine + H2O <=> Adenine + 5-Methylthio-D-ribose (R01401, EC 3.2.2.9). Catalysed by adenosylhomocysteine nucleosidase: mtn (MTCTRI2_0094).
* 5'-Methylthioadenosine => S-Methyl-5-thio-D-ribose 1-phosphate. 5'-Methylthioadenosine + Orthophosphate <=> Adenine + S-Methyl-5-thio-D-ribose 1-phosphate (R01402, EC 2.4.2.28). Catalysed by 5'-methylthioadenosine phosphorylase: pnp (MTCTRI2_0543); purine-nucleoside/S-methyl-5'-thioadenosine phosphorylase / adenosine deaminase: yfiH (MTCTRI2_2185).
* S-Adenosyl-L-homocysteine => S-Ribosyl-L-homocysteine. S-Adenosyl-L-homocysteine + H2O <=> S-Ribosyl-L-homocysteine + Adenine (R00194, EC 3.2.2.9). Catalysed by adenosylhomocysteine nucleosidase: mtn.
* Methanethiol => L-Methionine. O-Acetyl-L-homoserine + Methanethiol <=> L-Methionine + Acetate (R00651, EC 2.5.1.49). Catalysed by O-acetylhomoserine (thiol)-lyase: metC (MTCTRI2_3413).
* L-Homocysteine => L-Methionine. S-Methyl-L-methionine + L-Homocysteine <=> 2 L-Methionine (R11063, EC 2.1.1.10). Catalysed by homocysteine S-methyltransferase: mmuM (MTCTRI2_2503).
* L-Homoserine => O-Acetyl-L-homoserine. Acetyl-CoA + L-Homoserine <=> CoA + O-Acetyl-L-homoserine (R01776, EC 2.3.1.31). Catalysed by homoserine O-acetyltransferase/O-succinyltransferase: metX.
* O-Acetyl-L-homoserine => L-Homocysteine. O-Acetyl-L-homoserine + Hydrogen sulfide <=> L-Homocysteine + Acetate (R01287, EC 2.5.1.49). Catalysed by O-acetylhomoserine (thiol)-lyase: metC.
* O-Acetyl-L-homoserine => L-Homocysteine. O-Acetyl-L-homoserine + Thiosulfate + Thioredoxin + H+ <=> L-Homocysteine + Sulfite + Thioredoxin disulfide + Acetate (R02026). Catalysed by cystathionine gamma-synthase: metB; O-acetylhomoserine (thiol)-lyase: metC.
* O-Acetyl-L-homoserine => L-Cystathionine. O-Acetyl-L-homoserine + L-Cysteine <=> L-Cystathionine + Acetate (R03217, EC 2.5.1.48). Catalysed by cystathionine gamma-synthase: metB.
* O-Succinyl-L-homoserine => 2-Oxobutanoate. O-Succinyl-L-homoserine + H2O <=> 2-Oxobutanoate + Succinate + Ammonia (R00999, EC 2.5.1.48). Catalysed by cystathionine gamma-synthase: metB.
* 2-Oxobutanoate <=> (S)-2-Aminobutanoate. (S)-2-Aminobutanoate + 2-Oxoglutarate <=> 2-Oxobutanoate + L-Glutamate (R10991, EC 2.6.1.42). Catalysed by branched-chain amino acid aminotransferase: ilvE (MTCTRI2_2245).
* (S)-2-Aminobutanoate => gamma-L-Glutamyl-L-2-aminobutyrate. ATP + L-Glutamate + (S)-2-Aminobutanoate <=> ADP + Orthophosphate + gamma-L-Glutamyl-L-2-aminobutyrate (R10993, EC 6.3.2.2). Catalysed by glutamate---cysteine ligase: gshA (MTCTRI2_3774).
* O-Succinyl-L-homoserine => L-Homocysteine. O-Succinyl-L-homoserine + Hydrogen sulfide <=> L-Homocysteine + Succinate (R01288, EC 2.5.1.48, 2.5.1.-). Catalysed by cystathionine gamma-synthase: metB; O-succinylhomoserine sulfhydrylase: metZ (MTCTRI2_0394).
* L-Cysteine <=> Pyruvate. L-Cysteine + H2O <=> Hydrogen sulfide + Pyruvate + Ammonia (R00782, EC 4.4.1.13). Catalysed by cysteine-S-conjugate beta-lyase: MTCTRI2_0077, MTCTRI2_2329.
* Mercaptopyruvate => Pyruvate. Mercaptopyruvate + Thioredoxin <=> Hydrogen sulfide + Pyruvate + Thioredoxin disulfide (R03105, EC 2.8.1.2). Catalysed by thiosulfate/3-mercaptopyruvate sulfurtransferase: sseA (MTCTRI2_3350), sseB (MTCTRI2_2326), cysA3 (MTCTRI2_3181), cysA2 (MTCTRI2_0832).
* L-Cystine => Thiocysteine. L-Cystine + H2O <=> Pyruvate + Ammonia + Thiocysteine (R02408, EC 4.4.1.13). Catalysed by cysteine-S-conjugate beta-lyase: MTCTRI2_0077, MTCTRI2_2329.
* L-Serine => Dehydroalanine. L-Serine <=> Dehydroalanine + H2O (R00590, EC 4.3.1.17). Catalysed by L-serine dehydratase: sdaA (MTCTRI2_0071).
* O-Phospho-L-serine <=> 3-Phosphonooxypyruvate. O-Phospho-L-serine + 2-Oxoglutarate <=> 3-Phosphonooxypyruvate + L-Glutamate (R04173, EC 2.6.1.52). Catalysed by phosphoserine aminotransferase: serC (MTCTRI2_0907).
* 3-Phosphonooxypyruvate <=> 3-Phospho-D-glycerate. 3-Phospho-D-glycerate + NAD+ <=> 3-Phosphonooxypyruvate + NADH + H+ (R01513, EC 1.1.1.95). Catalysed by D-3-phosphoglycerate dehydrogenase / 2-oxoglutarate reductase: serA1 (MTCTRI2_3057), serA2 (MTCTRI2_0744).
* O-Phospho-L-serine => L-Cysteine. O-Phospho-L-serine + Hydrogen sulfide <=> L-Cysteine + Orthophosphate (R07274, EC 2.5.1.47). Catalysed by cysteine synthase: MTCTRI2_3753, cysK1.
* O-Phospho-L-serine => S-Sulfo-L-cysteine. O-Phospho-L-serine + Thiosulfate <=> S-Sulfo-L-cysteine + Orthophosphate (R12092, EC 2.8.5.1). Catalysed by S-sulfo-L-cysteine synthase (3-phospho-L-serine-dependent): cysK2 (MTCTRI2_0871).
* (2R)-3-Sulfolactate <=> 3-Sulfopyruvate. (2R)-3-Sulfolactate + NAD+ <=> 3-Sulfopyruvate + NADH + H+ (R07136, EC 1.1.1.37). Catalysed by malate dehydrogenase: mdh (MTCTRI2_1271).

## Modules complete in this genome
* Cysteine biosynthesis, serine => cysteine (M00021)
* Methionine biosynthesis, aspartate => homoserine => methionine (M00017)
